One subsystem of Bacillus_thermoamylovorans (opencobra/cobratoolbox), a genome-scale metabolic model of Caldibacillus thermoamylovorans: 16 reactions and 23 genes.

1. ATP phosphoribosyltransferase, EC 2.4.2.17
   ATP + 5-Phospho-alpha-D-ribose 1-diphosphate -> Diphosphate + 1-(5-Phosphoribosyl)-ATP  (cytosol)
   Genes: g.239847.CDS.2366 or (g.239847.CDS.2491 and unknown gene)

2. phosphoribosyl-ATP pyrophosphatase, EC 3.6.1.31
   Water + 1-(5-Phosphoribosyl)-ATP -> proton + Diphosphate + 1-(5-Phosphoribosyl)-AMP  (cytosol)
   Genes: g.239847.CDS.2029 and g.239847.CDS.2029

3. phosphoribosyl-AMP cyclohydrolase, EC 3.5.4.19
   Water + 1-(5-Phosphoribosyl)-AMP -> 1-(5-Phosphoribosyl)-5-[(5-phosphoribosylamino)methylideneamino]imidazole-4-carboxamide  (cytosol)
   Genes: g.239847.CDS.2029 and g.239847.CDS.2029

4. 1-(5-phosphoribosyl)-5-[(5-phosphoribosylamino)methylideneamino)imidazole-4-carboxamide isomerase, EC 5.3.1.16
   1-(5-Phosphoribosyl)-5-[(5-phosphoribosylamino)methylideneamino]imidazole-4-carboxamide <-> 5-[(5-phospho-1-deoxyribulos-1-ylamino)methylideneamino]-1-(5-phosphoribosyl)imidazole-4-carboxamide  (cytosol)
   Genes: g.239847.CDS.2341

5. Imidazole-glycerol-3-phosphate synthase, EC 2.4.2.-, 4.1.3.-, 4.3.2.
   L-glutamine + 5-[(5-phospho-1-deoxyribulos-1-ylamino)methylideneamino]-1-(5-phosphoribosyl)imidazole-4-carboxamide -> 5-Amino-1-(5-Phospho-D-ribosyl)imidazole-4-carboxamide + D-erythro-1-(Imidazol-4-yl)glycerol 3-phosphate + L-glutamate(1-) + proton  (cytosol)
   Genes: g.239847.CDS.2437 and g.239847.CDS.2623

6. imidazoleglycerol-phosphate dehydratase, EC 4.2.1.19
   D-erythro-1-(Imidazol-4-yl)glycerol 3-phosphate -> Water + 3-(Imidazol-4-yl)-2-oxopropyl phosphate  (cytosol)
   Genes: g.239847.CDS.2139 or g.239847.CDS.2050

7. Histidinol-phosphate aminotransferase (EC 2.6.1.9)
   2-Oxoglutarate + L-Histidinol phosphate <-> L-glutamate(1-) + 3-(Imidazol-4-yl)-2-oxopropyl phosphate  (cytosol)
   Genes: (g.239847.CDS.2122 or g.239847.CDS.997) and g.239847.CDS.997

8. Nforglu[c] amidohydrolase, EC 3.5.1.68
   Water + N-Formyl-L-glutamate <-> Formate + L-glutamate(1-)  (cytosol)
   Genes: g.239847.CDS.830

9. histidinol-phosphatase, EC 3.1.3.15
   Water + L-Histidinol phosphate -> L-Histidinol + hydrogenphosphate  (cytosol)
   Genes: g.239847.CDS.2125

10. histidinol dehydrogenase, EC 1.1.1.23
   Water + L-Histidinol + 2 Nicotinamide adenine dinucleotide -> 3 proton + L-histidine + 2 Nicotinamide adenine dinucleotide - reduced  (cytosol)
   Genes: g.239847.CDS.2795

11. L-histidinol:NAD+ oxidoreductase
   L-Histidinol + Nicotinamide adenine dinucleotide <-> proton + L-Histidinal + Nicotinamide adenine dinucleotide - reduced  (cytosol)
   Genes: g.239847.CDS.2795 or g.239847.CDS.2795

12. L-histidinal:NAD+ oxidoreductase
   Water + L-Histidinal + Nicotinamide adenine dinucleotide -> 2 proton + L-histidine + Nicotinamide adenine dinucleotide - reduced  (cytosol)
   Genes: g.239847.CDS.2795 or g.239847.CDS.2795

13. Imidazole Acetaldeyde Dehydrogenase, EC 1.2.1.3
   Water + imidazole-4-acetaldehyde + Nicotinamide adenine dinucleotide -> 2 proton + imidazol-4-ylacetate + Nicotinamide adenine dinucleotide - reduced  (cytosol)
   Genes: g.239847.CDS.883 or g.239847.CDS.654 or g.239847.CDS.845 or g.239847.CDS.1178 or g.239847.CDS.1149 or g.239847.CDS.1864

14. iad[c] amidohydrolase
   Water + Indole-3-acetamide -> indole-3-acetate + Ammonium  (cytosol)
   Genes: g.239847.CDS.3443

15. Imidazolonepropionase, EC 3.5.2, 3.5.2.7
   4-Imidazolone-5-propanoate + Water -> N-Formimidoyl-L-glutamate + proton  (cytosol)
   Genes: g.239847.CDS.537 or g.239847.CDS.764

16. formimidoylglutamase, EC 3.5.3.8
   N-Formimidoyl-L-glutamate + Water + proton -> Formamide + L-glutamate(1-)  (cytosol)
   Genes: g.239847.CDS.928

Subsystem: Histidine metabolism